AGORA2 Enterococcus faecalis 7430416 3: Pentose phosphate pathway
Organism: Enterococcus faecalis 7430416 3
22 reactions and 19 genes.

reaction | equation | compartment | EC | gene rule | PMID
Deoxyribokinase | ATP + 2-deoxy-D-ribose => 2-deoxy-D-ribose 5-phosphate(2-) + ADP + proton | cytosol | 2.7.1.15 | QA9_RS13090 | -
2-Deoxy-D-ribose-5-phosphate acetaldehyde-lyase | 2-deoxy-D-ribose 5-phosphate(2-) <=> Acetaldehyde + Glyceraldehyde 3-phosphate | cytosol | 4.1.2.4 | QA9_RS04175 | -
Transketolase | alpha-D-Ribose 5-phosphate + D-xylulose 5-phosphate(2-) <=> Glyceraldehyde 3-phosphate + Sedoheptulose 7-phosphate | cytosol | 2.2.1.1 | 1151207.3.1412_42.peg | -
Transketolase | D-Erythrose 4-phosphate + D-xylulose 5-phosphate(2-) <=> D-Fructose 6-phosphate + Glyceraldehyde 3-phosphate | cytosol | 2.2.1.1 | 1151207.3.1412_42.peg | -
ATPSedoheptulose 7-phosphate 1-phosphotransferase | ATP + Sedoheptulose 7-phosphate => ADP + proton + Sedoheptulose 1,7-bisphosphate | cytosol | 2.7.1.11 | QA9_RS08320 | -
Sedoheptulose 1,7-bisphosphate D-glyceraldehyde-3-phosphate-lyase | Sedoheptulose 1,7-bisphosphate <=> Dihydroxyacetone phosphate + D-Erythrose 4-phosphate | cytosol | 4.1.2.13 | QA9_RS15515 | -
2-Deoxy-D-Ribose 1-Phosphate 1, 5-Phosphomutase Ec:5.4.2.7 | 2-Deoxy-D-ribose 1-phosphate <=> 2-deoxy-D-ribose 5-phosphate(2-) | cytosol | 5.4.2.7 | QA9_RS04215 | -
glucose 6-phosphate dehydrogenase | D-Glucose 6-phosphate + Nicotinamide adenine dinucleotide phosphate => 6-phospho-D-glucono-1,5-lactone + proton + Nicotinamide adenine dinucleotide phosphate - reduced | cytosol | - | QA9_RS08120 | -
6-Phosphogluconolactonase | 6-phospho-D-glucono-1,5-lactone + Water => 6-Phospho-D-gluconate + proton | cytosol | 3.1.1.31 | 1151207.3.1679_32.peg | -
6-phosphogluconate dehydratase | 6-Phospho-D-gluconate => 2-Dehydro-3-deoxy-D-gluconate 6-phosphate + Water | cytosol | 4.2.1.12 | - | -
2-dehydro-3-deoxy-phosphogluconate aldolase | 2-Dehydro-3-deoxy-D-gluconate 6-phosphate => Glyceraldehyde 3-phosphate + Pyruvate | cytosol | 4.1.2.14 | - | -
Phosphogluconate Dehydrogenase | 6-Phospho-D-gluconate + Nicotinamide adenine dinucleotide phosphate => Carbon dioxide + Nicotinamide adenine dinucleotide phosphate - reduced + D-ribulose 5-phosphate(2-) | cytosol | 1.1.1.351, 1.1.1.44 | 1151207.3.2561_18.peg or 1151207.3.961_18.peg | -
Ribulose 5-Phosphate 3-Epimerase | D-ribulose 5-phosphate(2-) <=> D-xylulose 5-phosphate(2-) | cytosol | 5.1.3.1 | QA9_RS13815 or QA9_RS16910 | -
Ribose-5-Phosphate Isomerase | alpha-D-Ribose 5-phosphate <=> D-ribulose 5-phosphate(2-) | cytosol | 5.3.1.6 | QA9_RS04265 | -
Glucose dehydrogenase (ubiquinone-8 as acceptor) | D-glucose [extracellular space] + Water [extracellular space] + Ubiquinone-8 [cytosol] => D-gluconate [extracellular space] + proton [extracellular space] + Ubiquinol-8 [cytosol] | several | - | - | -
gluconokinase | ATP + D-gluconate => 6-Phospho-D-gluconate + ADP + proton | cytosol | 2.7.1.12 | QA9_RS14590 | -
beta-D-Glucose:NAD+ 1-oxoreductase | beta D-glucose + Nicotinamide adenine dinucleotide <=> Gluconolactone + proton + Nicotinamide adenine dinucleotide - reduced | cytosol | 1.1.1.47 | 1151207.3.114_16.peg or 1151207.3.1959_16.peg | -
beta-D-Glucose:NADP+ 1-oxoreductase | beta D-glucose + Nicotinamide adenine dinucleotide phosphate <=> Gluconolactone + proton + Nicotinamide adenine dinucleotide phosphate - reduced | cytosol | 1.1.1.47 | 1151207.3.114_16.peg or 1151207.3.1959_16.peg | -
Phosphopentomutase | alpha-D-Ribose 1-phosphate <=> alpha-D-Ribose 5-phosphate | cytosol | 5.4.2.-, 5.4.2.2, 5.4.2.7 | QA9_RS04215 | -
Phosphoribosylpyrophosphate Synthetase | ATP + alpha-D-Ribose 5-phosphate <=> AMP + proton + 5-Phospho-alpha-D-ribose 1-diphosphate | cytosol | 2.7.6.1 | QA9_RS10160 or QA9_RS14005 | -
Ribokinase | ATP + D-ribose => ADP + proton + alpha-D-Ribose 5-phosphate | cytosol | 2.7.1.15 | QA9_RS13090 | -
Xylulokinase | ATP + D-xylulose => ADP + proton + D-xylulose 5-phosphate(2-) | cytosol | 2.7.1.17 | QA9_RS05895 | -